L-threonine biosynthesis in Isoalcanivorax pacificus
Subsystem of Alcanivorax-pacificus (paromita98/RECONSTRUCTION-OF-GENOME-SCALE-METABOLIC-MODEL), a genome-scale metabolic model of Isoalcanivorax pacificus. It holds 3 reactions and 1 gene.

1. ATP:L-homoserine O-phosphotransferase (rxn01300_c0), EC 2.7.1.39
   ATP + L-Homoserine → H+ + ADP + O-Phospho-L-homoserine  (cytosol)
   KEGG R01771; MetaNetX MNXR100737

2. O-phospho-L-homoserine phosphate-lyase (adding water;L-threonine-forming) (rxn01069_c0), EC 4.2.3.1
   H2O + O-Phospho-L-homoserine ⇌ Phosphate + L-Threonine  (cytosol)
   Genes: NZ_CP004387_1_894970_895995
   KEGG R01466; MetaNetX MNXR104846

3. O-Phospho-4-hydroxy-L-threonine phospho-lyase (adding water) (rxn03446_c0), EC 4.2.3.1
   H2O + 4-(Phosphonooxy)-threonine ⇌ Phosphate + 4-Hydroxy-L-threonine  (cytosol)
   Genes: NZ_CP004387_1_894970_895995
   KEGG R05086; MetaNetX MNXR95024